Pathway: Exopolysaccharide biosynthesis - Bacillus anthracis A16
KEGG pathway bant00543
Organism: Bacillus anthracis A16 (Prokaryotes > Bacteria > Bacilli > Bacillus)
The steps and any description are KEGG's general ones. This genome's genes are matched to them by orthology.
Class: Metabolism > Glycan biosynthesis and metabolism

Extracellular polysaccharides or exopolysaccharides (EPS) are diverse macromolecules synthesized by microorganisms and secreted into the surrounding environment. Major parts of biofilms for bacterial communities are formed by exopolysaccharides, such as colonic acid, alginate, Psl polysaccharide, poly-N-acetyl-glucosamine and vibrio polysaccharide. Other examples of EPSs include amylovoran and stewartan in plant-pathogenic bacteria, as well as industrially used xanthan.

Genes
* A16_00990: serine O-acetyltransferase [K00640; EC 2.3.1.30]
* A16_09690: alginate O-acetyltransferase complex protein AlgI [K19294]
* A16_09700: alginate O-acetyltransferase complex protein AlgI [K19294]
* A16_54480: UDP-GlcNAc:undecaprenyl-phosphate/decaprenyl-phosphate GlcNAc-1-phosphate transferase [K02851; EC 2.7.8.33, 2.7.8.35]
